Pathway: Novobiocin biosynthesis - Bradyrhizobium genosp. A
KEGG pathway bgea00401
Organism: Bradyrhizobium genosp. A (Prokaryotes > Bacteria > Alphaproteobacteria > Bradyrhizobium)
Genes are placed on KEGG's reference pathway by orthology. The organism may not use every step.
Only part of this genome's gene assignments is listed here.
Class: Metabolism > Biosynthesis of other secondary metabolites

Reactions:
- L-Tyrosine <=> 3-(4-Hydroxyphenyl)pyruvate. L-Tyrosine + 2-Oxoglutarate <=> 3-(4-Hydroxyphenyl)pyruvate + L-Glutamate (R00734, EC 2.6.1.1, 2.6.1.9). Catalysed by aspartate aminotransferase: ACP2YP_31580, ACP2YP_32565, ACP2YP_33530, ACP2YP_33645, ACP2YP_33770; histidinol-phosphate aminotransferase: hisC (ACP2YP_05235), hisC (ACP2YP_24230), hisC (ACP2YP_33395).
